A KEGG organism pathway
Organism: Corynebacterium pseudotuberculosis Cp162 (Prokaryotes > Bacteria > Actinomycetota > Corynebacterium) (part 1 of 2)
Genes are placed on KEGG's reference pathway by orthology. The organism may not use every step.

Reaction sequence 1:
1. 5-Phospho-alpha-D-ribose 1-diphosphate <=> 1-(5-Phospho-D-ribosyl)-ATP. 1-(5-Phospho-D-ribosyl)-ATP + Diphosphate <=> ATP + 5-Phospho-alpha-D-ribose 1-diphosphate (R01071, EC 2.4.2.17). Catalysed by ATP phosphoribosyltransferase: CP162_05855.
2. 1-(5-Phospho-D-ribosyl)-ATP <=> Phosphoribosyl-AMP. 1-(5-Phospho-D-ribosyl)-ATP + H2O <=> Phosphoribosyl-AMP + Diphosphate (R04035, EC 3.6.1.31). Catalysed by phosphoribosyl-ATP pyrophosphohydrolase: CP162_05850.
3. Phosphoribosyl-AMP <=> 5-(5-Phospho-D-ribosylaminoformimino)-1-(5-phosphoribosyl)-imidazole-4-carboxamide. Phosphoribosyl-AMP + H2O <=> 5-(5-Phospho-D-ribosylaminoformimino)-1-(5-phosphoribosyl)-imidazole-4-carboxamide (R04037, EC 3.5.4.19). Catalysed by phosphoribosyl-AMP cyclohydrolase: hisI (CP162_04295).
4. 5-(5-Phospho-D-ribosylaminoformimino)-1-(5-phosphoribosyl)-imidazole-4-carboxamide <=> N-(5'-Phospho-D-1'-ribulosylformimino)-5-amino-1-(5''-phospho-D-ribosyl)-4-imidazolecarboxamide (R04640, EC 5.3.1.16). Catalysed by phosphoribosyl isomerase A: priA (CP162_04280).
5. N-(5'-Phospho-D-1'-ribulosylformimino)-5-amino-1-(5''-phospho-D-ribosyl)-4-imidazolecarboxamide <=> D-erythro-1-(Imidazol-4-yl)glycerol 3-phosphate. N-(5'-Phospho-D-1'-ribulosylformimino)-5-amino-1-(5''-phospho-D-ribosyl)-4-imidazolecarboxamide + L-Glutamine <=> D-erythro-1-(Imidazol-4-yl)glycerol 3-phosphate + 1-(5'-Phosphoribosyl)-5-amino-4-imidazolecarboxamide + L-Glutamate (R04558, EC 4.3.2.10). Catalysed by imidazole glycerol-phosphate synthase subunit HisF: hisF (CP162_04290); imidazole glycerol-phosphate synthase subunit HisH: hisH (CP162_04275).
6. D-erythro-1-(Imidazol-4-yl)glycerol 3-phosphate <=> 3-(Imidazol-4-yl)-2-oxopropyl phosphate. D-erythro-1-(Imidazol-4-yl)glycerol 3-phosphate <=> 3-(Imidazol-4-yl)-2-oxopropyl phosphate + H2O (R03457, EC 4.2.1.19). Catalysed by imidazoleglycerol-phosphate dehydratase: hisB (CP162_04260).
7. 3-(Imidazol-4-yl)-2-oxopropyl phosphate <=> L-Histidinol phosphate. L-Histidinol phosphate + 2-Oxoglutarate <=> 3-(Imidazol-4-yl)-2-oxopropyl phosphate + L-Glutamate (R03243, EC 2.6.1.9). Catalysed by histidinol-phosphate aminotransferase: hisC (CP162_00735), CP162_04255, CP162_07625.
8. L-Histidinol phosphate <=> L-Histidinol. L-Histidinol phosphate + H2O <=> L-Histidinol + Orthophosphate (R03013, EC 3.1.3.15). Catalysed by histidinol-phosphatase: hisN (CP162_07500).
9. L-Histidinol <=> L-Histidinal. L-Histidinol + NAD+ <=> L-Histidinal + NADH + H+ (R03012, EC 1.1.1.23). Catalysed by histidinol dehydrogenase: hisD (CP162_04250).
10. L-Histidinal <=> L-Histidine. L-Histidinal + H2O + NAD+ <=> L-Histidine + NADH + H+ (R01163, EC 1.1.1.23). Catalysed by histidinol dehydrogenase: hisD.

Reaction sequence 2:
1. D-Glyceraldehyde 3-phosphate + Pyruvate <=> 1-Deoxy-D-xylulose 5-phosphate. Pyruvate + D-Glyceraldehyde 3-phosphate <=> 1-Deoxy-D-xylulose 5-phosphate + CO2 (R05636, EC 2.2.1.7). Catalysed by 1-deoxy-D-xylulose-5-phosphate synthase: dxs (CP162_05070).
2. 1-Deoxy-D-xylulose 5-phosphate <=> 2-C-Methyl-D-erythritol 4-phosphate. 2-C-Methyl-D-erythritol 4-phosphate + NADP+ <=> 1-Deoxy-D-xylulose 5-phosphate + NADPH + H+ (R05688, EC 1.1.1.267). Catalysed by 1-deoxy-D-xylulose-5-phosphate reductoisomerase: CP162_04555.
3. 2-C-Methyl-D-erythritol 4-phosphate <=> 4-(Cytidine 5'-diphospho)-2-C-methyl-D-erythritol. 2-C-Methyl-D-erythritol 4-phosphate + CTP <=> 4-(Cytidine 5'-diphospho)-2-C-methyl-D-erythritol + Diphosphate (R05633, EC 2.7.7.60). Catalysed by 2-C-methyl-D-erythritol 4-phosphate cytidylyltransferase: CP162_09120.
4. 4-(Cytidine 5'-diphospho)-2-C-methyl-D-erythritol <=> 2-Phospho-4-(cytidine 5'-diphospho)-2-C-methyl-D-erythritol. 4-(Cytidine 5'-diphospho)-2-C-methyl-D-erythritol + ATP <=> 2-Phospho-4-(cytidine 5'-diphospho)-2-C-methyl-D-erythritol + ADP (R05634, EC 2.7.1.148). Catalysed by 4-diphosphocytidyl-2-C-methyl-D-erythritol kinase: CP162_03490.
5. 2-Phospho-4-(cytidine 5'-diphospho)-2-C-methyl-D-erythritol <=> 2-C-Methyl-D-erythritol 2,4-cyclodiphosphate. 2-Phospho-4-(cytidine 5'-diphospho)-2-C-methyl-D-erythritol <=> 2-C-Methyl-D-erythritol 2,4-cyclodiphosphate + CMP (R05637, EC 4.6.1.12). Catalysed by 2-C-methyl-D-erythritol 2,4-cyclodiphosphate synthase: CP162_09115.
6. 2-C-Methyl-D-erythritol 2,4-cyclodiphosphate <=> 1-Hydroxy-2-methyl-2-butenyl 4-diphosphate. 2-C-Methyl-D-erythritol 2,4-cyclodiphosphate + 2 Reduced ferredoxin <=> 1-Hydroxy-2-methyl-2-butenyl 4-diphosphate + H2O + 2 Oxidized ferredoxin (R08689, EC 1.17.7.1). Catalysed by (E)-4-hydroxy-3-methylbut-2-enyl-diphosphate synthase: ispG (CP162_04565). Alternatively: 1-Hydroxy-2-methyl-2-butenyl 4-diphosphate + H2O + Oxidized flavodoxin <=> 2-C-Methyl-D-erythritol 2,4-cyclodiphosphate + Reduced flavodoxin (R10859, EC 1.17.7.3). Catalysed by (E)-4-hydroxy-3-methylbut-2-enyl-diphosphate synthase: ispG.
7. 1-Hydroxy-2-methyl-2-butenyl 4-diphosphate <=> Isopentenyl diphosphate. 1-Hydroxy-2-methyl-2-butenyl 4-diphosphate + 2 Reduced ferredoxin + 2 H+ <=> Isopentenyl diphosphate + 2 Oxidized ferredoxin + H2O (R05884, EC 1.17.7.4). Catalysed by 4-hydroxy-3-methylbut-2-en-1-yl diphosphate reductase: CP162_03785.
8. Isopentenyl diphosphate <=> Dimethylallyl diphosphate (R01123, EC 5.3.3.2). Catalysed by isopentenyl-diphosphate Delta-isomerase: CP162_07875.

Reaction sequence 3 (genes listed for only part of it):
1. Phosphoenolpyruvate + D-Erythrose 4-phosphate <=> 2-Dehydro-3-deoxy-D-arabino-heptonate 7-phosphate. Phosphoenolpyruvate + D-Erythrose 4-phosphate + H2O <=> 2-Dehydro-3-deoxy-D-arabino-heptonate 7-phosphate + Orthophosphate (R01826, EC 2.5.1.54). Catalysed by 3-deoxy-7-phosphoheptulonate synthase: CP162_04000.
2. 2-Dehydro-3-deoxy-D-arabino-heptonate 7-phosphate <=> 3-Dehydroquinate. 2-Dehydro-3-deoxy-D-arabino-heptonate 7-phosphate <=> 3-Dehydroquinate + Orthophosphate (R03083, EC 4.2.3.4). Catalysed by 3-dehydroquinate synthase: CP162_05375.
3. 3-Dehydroquinate <=> 3-Dehydroshikimate. 3-Dehydroquinate <=> 3-Dehydroshikimate + H2O (R03084, EC 4.2.1.10). Catalysed by 3-dehydroquinate dehydratase II: aroQ (CP162_05380).
4. 3-Dehydroshikimate <=> Shikimate. Reaction R02413. No gene is listed for this step.
5. Shikimate <=> Shikimate 3-phosphate. ATP + Shikimate <=> ADP + Shikimate 3-phosphate (R02412, EC 2.7.1.71). Catalysed by shikimate kinase: CP162_05370.
6. Shikimate 3-phosphate <=> 5-O-(1-Carboxyvinyl)-3-phosphoshikimate. Phosphoenolpyruvate + Shikimate 3-phosphate <=> Orthophosphate + 5-O-(1-Carboxyvinyl)-3-phosphoshikimate (R03460, EC 2.5.1.19). Catalysed by 3-phosphoshikimate 1-carboxyvinyltransferase: aroA (CP162_02845).
7. 5-O-(1-Carboxyvinyl)-3-phosphoshikimate <=> Chorismate. 5-O-(1-Carboxyvinyl)-3-phosphoshikimate <=> Chorismate + Orthophosphate (R01714, EC 4.2.3.5). Catalysed by chorismate synthase: aroC (CP162_05365).

Reaction sequence 4:
1. Chorismate <=> Anthranilate. Chorismate + Ammonia <=> Anthranilate + Pyruvate + H2O (R00985, EC 4.1.3.27). Catalysed by anthranilate synthase component I: CP162_10730; anthranilate synthase component II: CP162_10735. Alternatively: Chorismate + L-Glutamine <=> Anthranilate + Pyruvate + L-Glutamate (R00986, EC 4.1.3.27). Catalysed by anthranilate synthase component I: CP162_10730; anthranilate synthase component II: CP162_10735.
2. Anthranilate <=> N-(5-Phospho-D-ribosyl)anthranilate. N-(5-Phospho-D-ribosyl)anthranilate + Diphosphate <=> Anthranilate + 5-Phospho-alpha-D-ribose 1-diphosphate (R01073, EC 2.4.2.18). Catalysed by anthranilate phosphoribosyltransferase: trpD (CP162_10740).
3. N-(5-Phospho-D-ribosyl)anthranilate <=> 1-(2-Carboxyphenylamino)-1-deoxy-D-ribulose 5-phosphate (R03509, EC 5.3.1.24). Catalysed by indole-3-glycerol phosphate synthase / phosphoribosylanthranilate isomerase: trpCF (CP162_10745); phosphoribosyl isomerase A: priA.
4. 1-(2-Carboxyphenylamino)-1-deoxy-D-ribulose 5-phosphate <=> Indoleglycerol phosphate. 1-(2-Carboxyphenylamino)-1-deoxy-D-ribulose 5-phosphate <=> Indoleglycerol phosphate + CO2 + H2O (R03508, EC 4.1.1.48). Catalysed by indole-3-glycerol phosphate synthase: trpC (CP162_04305); indole-3-glycerol phosphate synthase / phosphoribosylanthranilate isomerase: trpCF.
5. Indoleglycerol phosphate <=> L-Tryptophan. L-Serine + Indoleglycerol phosphate <=> L-Tryptophan + D-Glyceraldehyde 3-phosphate + H2O (R02722, EC 4.2.1.20). Catalysed by tryptophan synthase alpha chain: trpA (CP162_10755); tryptophan synthase beta chain: trpB (CP162_10750).

Reaction sequence 5:
1. L-Aspartate <=> 4-Phospho-L-aspartate. ATP + L-Aspartate <=> ADP + 4-Phospho-L-aspartate (R00480, EC 2.7.2.4). Catalysed by aspartate kinase: CP162_01000.
2. 4-Phospho-L-aspartate <=> L-Aspartate 4-semialdehyde. L-Aspartate 4-semialdehyde + Orthophosphate + NADP+ <=> 4-Phospho-L-aspartate + NADPH + H+ (R02291, EC 1.2.1.11). Catalysed by aspartate-semialdehyde dehydrogenase: CP162_01010.
3. L-Aspartate 4-semialdehyde <=> L-Homoserine. L-Homoserine + NAD+ <=> L-Aspartate 4-semialdehyde + NADH + H+ (R01773, EC 1.1.1.3). Catalysed by homoserine dehydrogenase: CP162_06925. Alternatively: L-Homoserine + NADP+ <=> L-Aspartate 4-semialdehyde + NADPH + H+ (R01775, EC 1.1.1.3). Catalysed by homoserine dehydrogenase: CP162_06925.
4. L-Homoserine <=> O-Phospho-L-homoserine. ATP + L-Homoserine <=> ADP + O-Phospho-L-homoserine (R01771, EC 2.7.1.39). Catalysed by homoserine kinase: CP162_06920.
5. O-Phospho-L-homoserine <=> L-Threonine. O-Phospho-L-homoserine + H2O <=> L-Threonine + Orthophosphate (R01466, EC 4.2.3.1). Catalysed by threonine synthase: CP162_07550.

Reaction sequence 6:
1. 3-Methyl-2-oxobutanoic acid + Acetyl-CoA <=> alpha-Isopropylmalate. alpha-Isopropylmalate + CoA <=> Acetyl-CoA + 3-Methyl-2-oxobutanoic acid + H2O (R01213, EC 2.3.3.13). Catalysed by 2-isopropylmalate synthase: leuA (CP162_00945).
2. alpha-Isopropylmalate <=> (2R,3S)-3-Isopropylmalate. alpha-Isopropylmalate <=> 2-Isopropylmaleate + H2O (R03968, EC 4.2.1.33). Catalysed by 3-isopropylmalate/(R)-2-methylmalate dehydratase large subunit: leuC (CP162_06535); 3-isopropylmalate/(R)-2-methylmalate dehydratase small subunit: leuD (CP162_06530). Then: (2R,3S)-3-Isopropylmalate <=> 2-Isopropylmaleate + H2O (R04001, EC 4.2.1.33). Catalysed by 3-isopropylmalate/(R)-2-methylmalate dehydratase large subunit: leuC; 3-isopropylmalate/(R)-2-methylmalate dehydratase small subunit: leuD.
3. (2R,3S)-3-Isopropylmalate => 4-Methyl-2-oxopentanoate. (2R,3S)-3-Isopropylmalate + NAD+ <=> (2S)-2-Isopropyl-3-oxosuccinate + NADH + H+ (R04426, EC 1.1.1.85). Catalysed by 3-isopropylmalate dehydrogenase: CP162_06610. Then: 4-Methyl-2-oxopentanoate + CO2 <=> (2S)-2-Isopropyl-3-oxosuccinate (R01652). Non-enzymatic.

Reaction sequence 7:
1. D-Glucose 1-phosphate <=> dTDP-glucose. dTTP + D-Glucose 1-phosphate <=> Diphosphate + dTDP-glucose (R02328, EC 2.7.7.24). Catalysed by glucose-1-phosphate thymidylyltransferase: rfbA (CP162_01295).
2. dTDP-glucose <=> dTDP-4-oxo-6-deoxy-D-glucose. dTDP-glucose <=> dTDP-4-oxo-6-deoxy-D-glucose + H2O (R06513, EC 4.2.1.46). Catalysed by dTDP-glucose 4,6-dehydratase: rfbB (CP162_01305).
3. dTDP-4-oxo-6-deoxy-D-glucose <=> dTDP-4-dehydro-beta-L-rhamnose (R06514, EC 5.1.3.13). Catalysed by dTDP-4-dehydrorhamnose 3,5-epimerase/reductase: rfbD (CP162_01300).
4. dTDP-4-dehydro-beta-L-rhamnose <=> dTDP-L-rhamnose. dTDP-L-rhamnose + NADP+ <=> dTDP-4-dehydro-beta-L-rhamnose + NADPH + H+ (R02777, EC 1.1.1.133). Catalysed by dTDP-4-dehydrorhamnose 3,5-epimerase/reductase: rfbD.

Reaction sequence 8:
1. Dimethylallyl diphosphate + Isopentenyl diphosphate <=> Geranyl diphosphate. Dimethylallyl diphosphate + Isopentenyl diphosphate <=> Diphosphate + Geranyl diphosphate (R01658, EC 2.5.1.1). Catalysed by geranylgeranyl diphosphate synthase, type I: CP162_04020.
2. Geranyl diphosphate + Isopentenyl diphosphate <=> trans,trans-Farnesyl diphosphate. Geranyl diphosphate + Isopentenyl diphosphate <=> Diphosphate + trans,trans-Farnesyl diphosphate (R02003, EC 2.5.1.10). Catalysed by geranylgeranyl diphosphate synthase, type I: CP162_04020.
3. trans,trans-Farnesyl diphosphate + Isopentenyl diphosphate <=> Geranylgeranyl diphosphate. trans,trans-Farnesyl diphosphate + Isopentenyl diphosphate <=> Diphosphate + Geranylgeranyl diphosphate (R02061, EC 2.5.1.29). Catalysed by geranylgeranyl diphosphate synthase, type I: CP162_04020.

Reaction sequence 9:
1. L-Serine <=> O-Acetyl-L-serine. L-Serine + Acetyl-CoA <=> O-Acetyl-L-serine + CoA (R00586, EC 2.3.1.30). Catalysed by serine O-acetyltransferase: cysE (CP162_08785).
2. O-Acetyl-L-serine + Hydrogen sulfide <=> L-Cysteine. O-Acetyl-L-serine + Hydrogen sulfide <=> L-Cysteine + Acetate (R00897, EC 2.5.1.47). Catalysed by cysteine synthase: cysK (CP162_08780).

Reaction sequence 10:
1. Pyruvate <=> (S)-2-Acetolactate. (S)-2-Acetolactate + CO2 <=> 2 Pyruvate (R00226, EC 2.2.1.6). Catalysed by acetolactate synthase I/III small subunit: ilvN (CP162_06640).
2. (S)-2-Acetolactate <=> 3-Hydroxy-3-methyl-2-oxobutanoic acid (R05071, EC 1.1.1.86). Catalysed by ketol-acid reductoisomerase: ilvC (CP162_06635).
3. 3-Hydroxy-3-methyl-2-oxobutanoic acid <=> (R)-2,3-Dihydroxy-3-methylbutanoate. (R)-2,3-Dihydroxy-3-methylbutanoate + NADP+ <=> 3-Hydroxy-3-methyl-2-oxobutanoic acid + NADPH + H+ (R04440, EC 1.1.1.86). Catalysed by ketol-acid reductoisomerase: ilvC.
  Alternative to steps 2-3: (S)-2-Acetolactate => (R)-2,3-Dihydroxy-3-methylbutanoate. (R)-2,3-Dihydroxy-3-methylbutanoate + NADP+ <=> (S)-2-Acetolactate + NADPH + H+ (R04439, EC 1.1.1.86). Catalysed by ketol-acid reductoisomerase: ilvC.
4. (R)-2,3-Dihydroxy-3-methylbutanoate <=> 3-Methyl-2-oxobutanoic acid. (R)-2,3-Dihydroxy-3-methylbutanoate <=> 3-Methyl-2-oxobutanoic acid + H2O (R04441, EC 4.2.1.9). Catalysed by dihydroxy-acid dehydratase: ilvD (CP162_06660).
5. 3-Methyl-2-oxobutanoic acid <=> L-Valine. L-Valine + 2-Oxoglutarate <=> 3-Methyl-2-oxobutanoic acid + L-Glutamate (R01214, EC 2.6.1.42). Catalysed by branched-chain amino acid aminotransferase: CP162_03900.
6. New starting compound: 2-Oxobutanoate <=> (S)-2-Aceto-2-hydroxybutanoate. Pyruvate + 2-Oxobutanoate <=> (S)-2-Aceto-2-hydroxybutanoate + CO2 (R08648, EC 2.2.1.6). Catalysed by acetolactate synthase I/III small subunit: ilvN.
7. (S)-2-Aceto-2-hydroxybutanoate <=> (R)-3-Hydroxy-3-methyl-2-oxopentanoate (R05069, EC 1.1.1.86). Catalysed by ketol-acid reductoisomerase: ilvC.
8. (R)-3-Hydroxy-3-methyl-2-oxopentanoate <=> (R)-2,3-Dihydroxy-3-methylpentanoate. (R)-2,3-Dihydroxy-3-methylpentanoate + NADP+ <=> (R)-3-Hydroxy-3-methyl-2-oxopentanoate + NADPH + H+ (R05068, EC 1.1.1.86). Catalysed by ketol-acid reductoisomerase: ilvC.
9. (R)-2,3-Dihydroxy-3-methylpentanoate <=> (S)-3-Methyl-2-oxopentanoic acid. (R)-2,3-Dihydroxy-3-methylpentanoate <=> (S)-3-Methyl-2-oxopentanoic acid + H2O (R05070, EC 4.2.1.9). Catalysed by dihydroxy-acid dehydratase: ilvD.
10. (S)-3-Methyl-2-oxopentanoic acid <=> L-Isoleucine. L-Isoleucine + 2-Oxoglutarate <=> (S)-3-Methyl-2-oxopentanoic acid + L-Glutamate (R02199, EC 2.6.1.42). Catalysed by branched-chain amino acid aminotransferase: CP162_03900.

Reaction sequence 11 (genes listed for only part of it):
1. L-Glutamate <=> L-Glutamyl-tRNA(Glu). tRNA(Glu) + L-Glutamate + ATP <=> L-Glutamyl-tRNA(Glu) + Diphosphate + AMP (R05578, EC 6.1.1.17). Catalysed by glutamyl-tRNA synthetase: CP162_00835, CP162_06580.
2. L-Glutamyl-tRNA(Glu) <=> (S)-4-Amino-5-oxopentanoate. L-Glutamyl-tRNA(Glu) + NADPH + H+ <=> (S)-4-Amino-5-oxopentanoate + tRNA(Glu) + NADP+ (R04109, EC 1.2.1.70). Catalysed by glutamyl-tRNA reductase: CP162_01490.
3. (S)-4-Amino-5-oxopentanoate <=> 5-Aminolevulinate. 5-Aminolevulinate <=> (S)-4-Amino-5-oxopentanoate (R02272, EC 5.4.3.8). Catalysed by glutamate-1-semialdehyde 2,1-aminomutase: hemL (CP162_01535).
4. 5-Aminolevulinate <=> Porphobilinogen. 2 5-Aminolevulinate <=> Porphobilinogen + 2 H2O (R00036, EC 4.2.1.24). Catalysed by porphobilinogen synthase: hemB (CP162_01505).
5. Porphobilinogen <=> Hydroxymethylbilane. 4 Porphobilinogen + H2O <=> Hydroxymethylbilane + 4 Ammonia (R00084, EC 2.5.1.61). Catalysed by hydroxymethylbilane synthase: hemC (CP162_01495).
6. Hydroxymethylbilane <=> Uroporphyrinogen III. Hydroxymethylbilane <=> Uroporphyrinogen III + H2O (R03165, EC 4.2.1.75). Catalysed by uroporphyrinogen III methyltransferase / synthase: CP162_01500.
7. Uroporphyrinogen III <=> Coproporphyrinogen III. Uroporphyrinogen III <=> Coproporphyrinogen III + 4 CO2 (R03197, EC 4.1.1.37). Catalysed by uroporphyrinogen decarboxylase: hemE (CP162_01520).
8. Coproporphyrinogen III <=> Protoporphyrinogen IX. Reaction R03220 or R06895. No gene is listed for this step.
9. Protoporphyrinogen IX <=> Protoporphyrin. Protoporphyrinogen IX + 3 Oxygen <=> Protoporphyrin + 3 Hydrogen peroxide (R03222, EC 1.3.3.4). Catalysed by protoporphyrinogen/coproporphyrinogen III oxidase: CP162_01525.
10. Protoporphyrin <=> Heme. Protoporphyrin + Fe2+ <=> Heme + 2 H+ (R00310, EC 4.98.1.1). Catalysed by protoporphyrin/coproporphyrin ferrochelatase: CP162_05710.

Reaction sequence 12 (genes listed for only part of it):
1. GTP <=> 2,5-Diamino-6-(5-phospho-D-ribosylamino)pyrimidin-4(3H)-one. GTP + 4 H2O <=> Formate + 2,5-Diamino-6-(5-phospho-D-ribosylamino)pyrimidin-4(3H)-one + 2 Orthophosphate (R00425, EC 3.5.4.25). Catalysed by 3,4-dihydroxy 2-butanone 4-phosphate synthase / GTP cyclohydrolase II: CP162_05510.
2. 2,5-Diamino-6-(5-phospho-D-ribosylamino)pyrimidin-4(3H)-one <=> 5-Amino-6-(5'-phosphoribosylamino)uracil. 2,5-Diamino-6-(5-phospho-D-ribosylamino)pyrimidin-4(3H)-one + H2O <=> 5-Amino-6-(5'-phosphoribosylamino)uracil + Ammonia (R03459, EC 3.5.4.26). Catalysed by diaminohydroxyphosphoribosylaminopyrimidine deaminase / 5-amino-6-(5-phosphoribosylamino)uracil reductase: ribD (CP162_05500).
3. 5-Amino-6-(5'-phosphoribosylamino)uracil <=> 5-Amino-6-(5'-phospho-D-ribitylamino)uracil. 5-Amino-6-(5'-phospho-D-ribitylamino)uracil + NADP+ <=> 5-Amino-6-(5'-phosphoribosylamino)uracil + NADPH + H+ (R03458, EC 1.1.1.193). Catalysed by diaminohydroxyphosphoribosylaminopyrimidine deaminase / 5-amino-6-(5-phosphoribosylamino)uracil reductase: ribD.
4. 5-Amino-6-(5'-phospho-D-ribitylamino)uracil <=> 5-Amino-6-(1-D-ribitylamino)uracil. Reaction R07280. No gene is listed for this step.
5. New starting compound: D-Ribulose 5-phosphate <=> L-3,4-Dihydroxybutan-2-one 4-phosphate. D-Ribulose 5-phosphate <=> L-3,4-Dihydroxybutan-2-one 4-phosphate + Formate (R07281, EC 4.1.99.12). Catalysed by 3,4-dihydroxy 2-butanone 4-phosphate synthase / GTP cyclohydrolase II: CP162_05510.
6. 5-Amino-6-(1-D-ribitylamino)uracil + L-3,4-Dihydroxybutan-2-one 4-phosphate <=> 6,7-Dimethyl-8-(D-ribityl)lumazine. 5-Amino-6-(1-D-ribitylamino)uracil + L-3,4-Dihydroxybutan-2-one 4-phosphate <=> 6,7-Dimethyl-8-(D-ribityl)lumazine + 2 H2O + Orthophosphate (R04457, EC 2.5.1.78). Catalysed by 6,7-dimethyl-8-ribityllumazine synthase: CP162_05515.
7. 6,7-Dimethyl-8-(D-ribityl)lumazine <=> Riboflavin. 2 6,7-Dimethyl-8-(D-ribityl)lumazine <=> Riboflavin + 5-Amino-6-(1-D-ribitylamino)uracil (R00066, EC 2.5.1.9). Catalysed by riboflavin synthase: CP162_05505.
8. Riboflavin <=> FMN. ATP + Riboflavin <=> ADP + FMN (R00549, EC 2.7.1.26). Catalysed by riboflavin kinase / FMN adenylyltransferase: CP162_04710.
9. FMN <=> FAD. ATP + FMN <=> Diphosphate + FAD (R00161, EC 2.7.7.2). Catalysed by riboflavin kinase / FMN adenylyltransferase: CP162_04710.

Reaction sequence 13 (genes listed for only part of it):
1. Chorismate <=> Isochorismate (R01717, EC 5.4.4.2). Catalysed by isochorismate synthase: CP162_06585.
2. Isochorismate <=> 2-Succinyl-5-enolpyruvyl-6-hydroxy-3-cyclohexene-1-carboxylate. Isochorismate + 2-Oxoglutarate <=> 2-Succinyl-5-enolpyruvyl-6-hydroxy-3-cyclohexene-1-carboxylate + CO2 (R08165, EC 2.2.1.9). Catalysed by 2-succinyl-5-enolpyruvyl-6-hydroxy-3-cyclohexene-1-carboxylate synthase: CP162_01620.
3. 2-Succinyl-5-enolpyruvyl-6-hydroxy-3-cyclohexene-1-carboxylate <=> (1R,6R)-6-Hydroxy-2-succinylcyclohexa-2,4-diene-1-carboxylate. Reaction R08166. No gene is listed for this step.
4. (1R,6R)-6-Hydroxy-2-succinylcyclohexa-2,4-diene-1-carboxylate <=> 2-Succinylbenzoate. 2-Succinylbenzoate + H2O <=> (1R,6R)-6-Hydroxy-2-succinylcyclohexa-2,4-diene-1-carboxylate (R04031, EC 4.2.1.113). Catalysed by o-succinylbenzoate synthase: CP162_01615.
5. 2-Succinylbenzoate <=> 2-Succinylbenzoyl-CoA. ATP + 2-Succinylbenzoate + CoA <=> AMP + Diphosphate + 2-Succinylbenzoyl-CoA (R04030, EC 6.2.1.26). Catalysed by o-succinylbenzoate---CoA ligase: CP162_01600.
6. 2-Succinylbenzoyl-CoA <=> 1,4-Dihydroxy-2-naphthoyl-CoA. 2-Succinylbenzoyl-CoA <=> 1,4-Dihydroxy-2-naphthoyl-CoA + H2O (R07263, EC 4.1.3.36). Catalysed by naphthoate synthase: CP162_01605.
7. 1,4-Dihydroxy-2-naphthoyl-CoA <=> 1,4-Dihydroxy-2-naphthoate. 1,4-Dihydroxy-2-naphthoyl-CoA + H2O <=> 1,4-Dihydroxy-2-naphthoate + CoA (R07262, EC 3.1.2.28). Catalysed by 1,4-dihydroxy-2-naphthoyl-CoA hydrolase: CP162_06045.
8. 1,4-Dihydroxy-2-naphthoate + all-trans-Polyprenyl diphosphate <=> Demethylmenaquinol. all-trans-Polyprenyl diphosphate + 1,4-Dihydroxy-2-naphthoate <=> Demethylmenaquinol + Diphosphate + CO2 (R10757, EC 2.5.1.74). Catalysed by 1,4-dihydroxy-2-naphthoate polyprenyltransferase: CP162_01595.
9. Demethylmenaquinol <=> Menaquinol. Demethylmenaquinol + S-Adenosyl-L-methionine <=> Menaquinol + S-Adenosyl-L-homocysteine (R09736, EC 2.1.1.163). Catalysed by demethylmenaquinone methyltransferase / 2-methoxy-6-polyprenyl-1,4-benzoquinol methylase: CP162_01635.

Reaction sequence 14 (genes listed for only part of it):
1. L-Aspartate <=> 4-Phospho-L-aspartate. Reaction R00480 (CP162_01000), as in step 1 of reaction sequence 5.
2. 4-Phospho-L-aspartate <=> L-Aspartate 4-semialdehyde. Reaction R02291 (CP162_01010), as in step 2 of reaction sequence 5.
3. L-Aspartate 4-semialdehyde <=> (2S,4S)-4-Hydroxy-2,3,4,5-tetrahydrodipicolinate. L-Aspartate 4-semialdehyde + Pyruvate <=> (2S,4S)-4-Hydroxy-2,3,4,5-tetrahydrodipicolinate + H2O (R10147, EC 4.3.3.7). Catalysed by 4-hydroxy-tetrahydrodipicolinate synthase: dapA (CP162_04740), CP162_08335, CP162_10650.
4. (2S,4S)-4-Hydroxy-2,3,4,5-tetrahydrodipicolinate <=> 2,3,4,5-Tetrahydrodipicolinate. 2,3,4,5-Tetrahydrodipicolinate + NAD+ + H2O <=> (2S,4S)-4-Hydroxy-2,3,4,5-tetrahydrodipicolinate + NADH + H+ (R04198, EC 1.17.1.8). Catalysed by 4-hydroxy-tetrahydrodipicolinate reductase: CP162_04730. Alternatively: 2,3,4,5-Tetrahydrodipicolinate + NADP+ + H2O <=> (2S,4S)-4-Hydroxy-2,3,4,5-tetrahydrodipicolinate + NADPH + H+ (R04199, EC 1.17.1.8). Catalysed by 4-hydroxy-tetrahydrodipicolinate reductase: CP162_04730.
5. 2,3,4,5-Tetrahydrodipicolinate <=> LL-2,6-Diaminoheptanedioate. Reaction R07613. No gene is listed for this step.
6. LL-2,6-Diaminoheptanedioate <=> meso-2,6-Diaminoheptanedioate (R02735, EC 5.1.1.7). Catalysed by diaminopimelate epimerase: CP162_04850.
7. meso-2,6-Diaminoheptanedioate <=> L-Lysine. meso-2,6-Diaminoheptanedioate <=> L-Lysine + CO2 (R00451, EC 4.1.1.20). Catalysed by diaminopimelate decarboxylase: CP162_03145, lysA (CP162_06930).

Reaction sequence 15 (genes listed for only part of it):
1. Ammonia <=> L-Glutamine. ATP + L-Glutamate + Ammonia <=> ADP + Orthophosphate + L-Glutamine (R00253, EC 6.3.1.2). Catalysed by glutamine synthetase: glnA (CP162_03840), CP162_07575.
2. L-Glutamine <=> Carbamoyl phosphate. 2 ATP + L-Glutamine + HCO3- + H2O <=> 2 ADP + Orthophosphate + L-Glutamate + Carbamoyl phosphate (R00575, EC 6.3.5.5). Catalysed by carbamoyl-phosphate synthase large subunit: carB (CP162_05435); carbamoyl-phosphate synthase small subunit: carA (CP162_05430).
3. Carbamoyl phosphate <=> L-Citrulline. Carbamoyl phosphate + L-Ornithine <=> Orthophosphate + L-Citrulline (R01398, EC 2.1.3.3). Catalysed by ornithine carbamoyltransferase: argF (CP162_06315).
4. L-Citrulline <=> N-(L-Arginino)succinate. ATP + L-Citrulline + L-Aspartate <=> AMP + Diphosphate + N-(L-Arginino)succinate (R01954, EC 6.3.4.5). Catalysed by argininosuccinate synthase: CP162_06305.
5. N-(L-Arginino)succinate <=> L-Arginine. N-(L-Arginino)succinate <=> Fumarate + L-Arginine (R01086, EC 4.3.2.1). Catalysed by argininosuccinate lyase: argH (CP162_06300).
6. L-Arginine <=> CO2 + Ammonia. Reaction R13308. No gene is listed for this step.

Reaction sequence 16 (genes listed for only part of it):
1. Acetyl-CoA + Oxaloacetate <=> Citrate. Citrate + CoA <=> Acetyl-CoA + H2O + Oxaloacetate (R00351, EC 2.3.3.1). Catalysed by citrate synthase: CP162_03070.
2. Citrate <=> cis-Aconitate. Citrate <=> cis-Aconitate + H2O (R01325, EC 4.2.1.3). Catalysed by aconitate hydratase: acnA (CP162_05695).
3. cis-Aconitate <=> Isocitrate. Isocitrate <=> cis-Aconitate + H2O (R01900, EC 4.2.1.3). Catalysed by aconitate hydratase: acnA.
4. Isocitrate <=> Glyoxylate. Reaction R00479. No gene is listed for this step.
5. Acetyl-CoA + Glyoxylate => (S)-Malate. Reaction R00472 or R00473 then R10612. No gene is listed for this step.
6. (S)-Malate <=> Oxaloacetate. (S)-Malate + NAD+ <=> Oxaloacetate + NADH + H+ (R00342, EC 1.1.1.37). Catalysed by malate dehydrogenase: CP162_08130.

Reaction sequence 17:
1. Chorismate <=> Prephenate (R01715, EC 5.4.99.5). Catalysed by chorismate mutase: CP162_03280.
2. Prephenate <=> Phenylpyruvate. Prephenate <=> Phenylpyruvate + H2O + CO2 (R01373, EC 4.2.1.51). Catalysed by prephenate dehydratase: pheA (CP162_10215).
3. Phenylpyruvate <=> L-Phenylalanine. L-Phenylalanine + 2-Oxoglutarate <=> Phenylpyruvate + L-Glutamate (R00694, EC 2.6.1.9). Catalysed by histidinol-phosphate aminotransferase: hisC, CP162_04255, CP162_07625.

Reaction sequence 18 (genes listed for only part of it):
1. D-Glucose 1-phosphate <=> ADP-glucose. ATP + D-Glucose 1-phosphate <=> Diphosphate + ADP-glucose (R00948, EC 2.7.7.27). Catalysed by glucose-1-phosphate adenylyltransferase: glgC (CP162_07150).
2. ADP-glucose <=> Amylose. Reaction R02421. No gene is listed for this step.
3. Amylose <=> Starch (R02110, EC 2.4.1.18). Catalysed by 1,4-alpha-glucan branching enzyme: glgB (CP162_06805).
4. Starch <=> Maltodextrin. Starch + n H2O <=> (n+1) Maltodextrin (R11261, EC 3.2.1.68). Catalysed by isoamylase: glgX (CP162_04225).
5. Maltodextrin <=> 1-alpha-D-[(1->4)-alpha-D-Glucosyl](n-1)-alpha-D-glucopyranoside. Reaction R01824. No gene is listed for this step.
6. 1-alpha-D-[(1->4)-alpha-D-Glucosyl](n-1)-alpha-D-glucopyranoside <=> alpha,alpha-Trehalose. Reaction R11256. No gene is listed for this step.

Further reactions:
  Hydrogen peroxide <=> Oxygen. 2 Hydrogen peroxide <=> Oxygen + 2 H2O (R00009, EC 1.11.1.6). Catalysed by catalase: CP162_01020.
  Glycine <=> L-Serine. 5,10-Methylenetetrahydrofolate + Glycine + H2O <=> Tetrahydrofolate + L-Serine (R00945, EC 2.1.2.1). Catalysed by glycine hydroxymethyltransferase: CP162_03715.
  Glycine <=> Ammonia. Glycine + Tetrahydrofolate + NAD+ <=> 5,10-Methylenetetrahydrofolate + Ammonia + CO2 + NADH + H+ (R01221, EC 1.4.1.27). Catalysed by glycine cleavage system P protein (glycine dehydrogenase): gcvP (CP162_03880); dihydrolipoyl dehydrogenase: lpdA (CP162_01330); glycine cleavage system T protein (aminomethyltransferase): gcvT (CP162_03875); glycine cleavage system H protein: gcvH (CP162_03870).
  2-Methoxy-6-all-trans-polyprenyl-1,4-benzoquinol <=> 5-Methoxy-2-methyl-3-(all-trans-polyprenyl)benzene-1,4-diol. S-Adenosyl-L-methionine + 2-Methoxy-6-all-trans-polyprenyl-1,4-benzoquinol <=> S-Adenosyl-L-homocysteine + 5-Methoxy-2-methyl-3-(all-trans-polyprenyl)benzene-1,4-diol (R09737, EC 2.1.1.201). Catalysed by demethylmenaquinone methyltransferase / 2-methoxy-6-polyprenyl-1,4-benzoquinol methylase: CP162_01635.
  D-Fructose 6-phosphate <=> D-Mannose 6-phosphate. D-Mannose 6-phosphate <=> D-Fructose 6-phosphate (R00772, EC 5.3.1.8). Catalysed by mannose-6-phosphate isomerase: manA (CP162_02755).
  D-Mannose 6-phosphate <=> D-Mannose 1-phosphate (R01818, EC 5.4.2.8). Catalysed by phosphomannomutase: CP162_00970, CP162_02575, CP162_02745.
  D-Mannose 1-phosphate <=> GDP-mannose. GTP + D-Mannose 1-phosphate <=> Diphosphate + GDP-mannose (R00885, EC 2.7.7.13). Catalysed by mannose-1-phosphate guanylyltransferase: CP162_02720.
  Uroporphyrinogen III <=> Precorrin 2. 2 S-Adenosyl-L-methionine + Uroporphyrinogen III <=> 2 S-Adenosyl-L-homocysteine + Precorrin 2 (R03194, EC 2.1.1.107). Catalysed by uroporphyrin-III C-methyltransferase: cobA (CP162_04640); uroporphyrinogen III methyltransferase / synthase: CP162_01500.
  Anthraniloyl-CoA <=> 2-Methylquinolin-4-ol. Anthraniloyl-CoA + 2 Malonyl-CoA <=> 2-Methylquinolin-4-ol + 3 CO2 + 3 CoA (R12049, EC 2.3.1.-). Catalysed by acyl carrier protein: CP162_07670.
  Indoleglycerol phosphate <=> Indole. Indoleglycerol phosphate <=> Indole + D-Glyceraldehyde 3-phosphate (R02340, EC 4.2.1.20). Catalysed by tryptophan synthase alpha chain: trpA; tryptophan synthase beta chain: trpB.
  L-Methionine <=> S-Adenosyl-L-methionine. Orthophosphate + Diphosphate + S-Adenosyl-L-methionine <=> ATP + L-Methionine + H2O (R00177, EC 2.5.1.6). Catalysed by S-adenosylmethionine synthetase: CP162_05470.
  (R)-Pantoate + beta-Alanine <=> Pantothenate. ATP + (R)-Pantoate + beta-Alanine <=> AMP + Diphosphate + Pantothenate (R02473, EC 6.3.2.1). Catalysed by pantoate--beta-alanine ligase: CP162_09245.
  Fe-coproporphyrin III <=> Heme. Fe-coproporphyrin III + 2 S-Adenosyl-L-methionine <=> Heme + 2 CO2 + 2 5'-Deoxyadenosine + 2 L-Methionine (R12002, EC 1.3.98.6). Catalysed by AdoMet-dependent heme synthase: CP162_06405.
  Fe-coproporphyrin III <=> Heme. Fe-coproporphyrin III + 2 Hydrogen peroxide <=> Heme + 2 CO2 + 4 H2O (R11522, EC 1.3.98.5). Catalysed by hydrogen peroxide-dependent heme synthase: CP162_05085.
  L-Arogenate <=> L-Phenylalanine. L-Arogenate <=> L-Phenylalanine + H2O + CO2 (R00691, EC 4.2.1.51). Catalysed by prephenate dehydratase: pheA.
  trans,trans-Farnesyl diphosphate <=> di-trans,poly-cis-Undecaprenyl diphosphate. trans,trans-Farnesyl diphosphate + 8 Isopentenyl diphosphate <=> di-trans,poly-cis-Undecaprenyl diphosphate + 8 Diphosphate (R06447, EC 2.5.1.31). Catalysed by undecaprenyl diphosphate synthase: CP162_07785.

The pathway described above: Biosynthesis of secondary metabolites - Corynebacterium pseudotuberculosis Cp162
KEGG pathway cou01110
Class: Pathway map
